Biosynthesis of amino acids - Torulaspora delbrueckii
KEGG pathway tdl01230
Organism: Torulaspora delbrueckii (Eukaryotes > Fungi > Ascomycetes > Saccharomycetes)
The steps and any description are KEGG's general ones. This genome's genes are matched to them by orthology.
Class: Pathway map

This map presents a modular architecture of the biosynthesis pathways of twenty amino acids, which may be viewed as consisting of the core part and its extensions. The core part is the KEGG module for conversion of three-carbon compounds from glyceraldehyde-3P to pyruvate, together with the pathways around serine and glycine. This KEGG module is the most conserved one in the KEGG MODULE database and is found in almost all the completely sequenced genomes. The extensions are the pathways containing the reaction modules RM001, RM033, RM032, and RM002 for biosynthesis of branched-chain amino acids (left) and basic amino acids (bottom), and the pathways for biosynthesis of histidine and aromatic amino acids (top right). It is interesting to note that the so-called essential amino acids that cannot be synthesized in human and other organisms generally appear in these extensions. Furthermore, the bottom extension of basic amino acids appears to be most divergent containing multiple pathways for lysine biosynthesis and multiple gene sets for arginine biosynthesis.

Valine/isoleucine biosynthesis, pyruvate => valine / 2-oxobutanoate => isoleucine (module M00019, complete in this genome):
(1) Pyruvate => (S)-2-Acetolactate. (S)-2-Acetolactate + CO2 <=> 2 Pyruvate (R00226, EC 2.2.1.6). Catalysed by acetolactate synthase I/II/III large subunit: TDEL0A02160 (TDEL_0A02160); acetolactate synthase I/III small subunit: TDEL0B06090 (TDEL_0B06090).
(2) (S)-2-Acetolactate <=> 3-Hydroxy-3-methyl-2-oxobutanoic acid (R05071, EC 1.1.1.86). Catalysed by ketol-acid reductoisomerase: TDEL0E01840 (TDEL_0E01840).
(3) 3-Hydroxy-3-methyl-2-oxobutanoic acid => (R)-2,3-Dihydroxy-3-methylbutanoate. (R)-2,3-Dihydroxy-3-methylbutanoate + NADP+ <=> 3-Hydroxy-3-methyl-2-oxobutanoic acid + NADPH + H+ (R04440, EC 1.1.1.86). Catalysed by ketol-acid reductoisomerase: TDEL0E01840.
- Alternative to steps 2-3: (S)-2-Acetolactate => (R)-2,3-Dihydroxy-3-methylbutanoate. (R)-2,3-Dihydroxy-3-methylbutanoate + NADP+ <=> (S)-2-Acetolactate + NADPH + H+ (R04439, EC 1.1.1.86). Catalysed by ketol-acid reductoisomerase: TDEL0E01840.
(4) (R)-2,3-Dihydroxy-3-methylbutanoate => 3-Methyl-2-oxobutanoic acid. (R)-2,3-Dihydroxy-3-methylbutanoate <=> 3-Methyl-2-oxobutanoic acid + H2O (R04441, EC 4.2.1.9). Catalysed by dihydroxy-acid dehydratase: TDEL0E04910 (TDEL_0E04910).
(5) 3-Methyl-2-oxobutanoic acid <=> L-Valine. L-Valine + 2-Oxoglutarate <=> 3-Methyl-2-oxobutanoic acid + L-Glutamate (R01214, EC 2.6.1.42). Catalysed by branched-chain amino acid aminotransferase: TDEL0D00280 (TDEL_0D00280).
(6) New starting compound: 2-Oxobutanoate => (S)-2-Aceto-2-hydroxybutanoate. Pyruvate + 2-Oxobutanoate <=> (S)-2-Aceto-2-hydroxybutanoate + CO2 (R08648, EC 2.2.1.6). Catalysed by acetolactate synthase I/II/III large subunit: TDEL0A02160; acetolactate synthase I/III small subunit: TDEL0B06090.
(7) (S)-2-Aceto-2-hydroxybutanoate <=> (R)-3-Hydroxy-3-methyl-2-oxopentanoate (R05069, EC 1.1.1.86). Catalysed by ketol-acid reductoisomerase: TDEL0E01840.
(8) (R)-3-Hydroxy-3-methyl-2-oxopentanoate => (R)-2,3-Dihydroxy-3-methylpentanoate. (R)-2,3-Dihydroxy-3-methylpentanoate + NADP+ <=> (R)-3-Hydroxy-3-methyl-2-oxopentanoate + NADPH + H+ (R05068, EC 1.1.1.86). Catalysed by ketol-acid reductoisomerase: TDEL0E01840.
(9) (R)-2,3-Dihydroxy-3-methylpentanoate => (S)-3-Methyl-2-oxopentanoic acid. (R)-2,3-Dihydroxy-3-methylpentanoate <=> (S)-3-Methyl-2-oxopentanoic acid + H2O (R05070, EC 4.2.1.9). Catalysed by dihydroxy-acid dehydratase: TDEL0E04910.
(10) (S)-3-Methyl-2-oxopentanoic acid <=> L-Isoleucine. L-Isoleucine + 2-Oxoglutarate <=> (S)-3-Methyl-2-oxopentanoic acid + L-Glutamate (R02199, EC 2.6.1.42). Catalysed by branched-chain amino acid aminotransferase: TDEL0D00280.

Methionine biosynthesis, aspartate => homoserine => methionine (module M00017, complete in this genome):
(1) L-Aspartate => 4-Phospho-L-aspartate. ATP + L-Aspartate <=> ADP + 4-Phospho-L-aspartate (R00480, EC 2.7.2.4). Catalysed by aspartate kinase: TDEL0H02190 (TDEL_0H02190).
(2) 4-Phospho-L-aspartate => L-Aspartate 4-semialdehyde. L-Aspartate 4-semialdehyde + Orthophosphate + NADP+ <=> 4-Phospho-L-aspartate + NADPH + H+ (R02291, EC 1.2.1.11). Catalysed by aspartate-semialdehyde dehydrogenase: TDEL0F04620 (TDEL_0F04620).
(3) L-Aspartate 4-semialdehyde => L-Homoserine. L-Homoserine + NAD+ <=> L-Aspartate 4-semialdehyde + NADH + H+ (R01773, EC 1.1.1.3). Catalysed by homoserine dehydrogenase: TDEL0D00430 (TDEL_0D00430). Alternatively: L-Homoserine + NADP+ <=> L-Aspartate 4-semialdehyde + NADPH + H+ (R01775, EC 1.1.1.3). Catalysed by homoserine dehydrogenase: TDEL0D00430.
(4) L-Homoserine => O-Succinyl-L-homoserine. Succinyl-CoA + L-Homoserine <=> CoA + O-Succinyl-L-homoserine (R01777, EC 2.3.1.46). Catalysed by homoserine O-acetyltransferase/O-succinyltransferase: TDEL0C06340 (TDEL_0C06340).
(5) O-Succinyl-L-homoserine => L-Cystathionine. O-Succinyl-L-homoserine + L-Cysteine <=> L-Cystathionine + Succinate (R03260, EC 2.5.1.48). Catalysed by cystathionine gamma-synthase: TDEL0D00610 (TDEL_0D00610), TDEL0E05710 (TDEL_0E05710).
(6) From the product of step 3: L-Homoserine => O-Phospho-L-homoserine. ATP + L-Homoserine <=> ADP + O-Phospho-L-homoserine (R01771, EC 2.7.1.39). Catalysed by homoserine kinase: TDEL0E03570 (TDEL_0E03570).
(7) O-Phospho-L-homoserine => L-Cystathionine. Reaction R13363. No gene is listed for this step.
(8) L-Cystathionine => L-Homocysteine. L-Cystathionine + H2O <=> L-Homocysteine + Ammonia + Pyruvate (R01286, EC 4.4.1.13). Catalysed by cysteine-S-conjugate beta-lyase: TDEL0B04660 (TDEL_0B04660), TDEL0D06630 (TDEL_0D06630).
(9) L-Homocysteine => L-Methionine. 5-Methyltetrahydropteroyltri-L-glutamate + L-Homocysteine <=> Tetrahydropteroyltri-L-glutamate + L-Methionine (R04405, EC 2.1.1.14). Catalysed by 5-methyltetrahydropteroyltriglutamate--homocysteine methyltransferase: TDEL0C01690 (TDEL_0C01690).

Histidine biosynthesis, PRPP => histidine (module M00026, complete in this genome):
(1) 5-Phospho-alpha-D-ribose 1-diphosphate => 1-(5-Phospho-D-ribosyl)-ATP. 1-(5-Phospho-D-ribosyl)-ATP + Diphosphate <=> ATP + 5-Phospho-alpha-D-ribose 1-diphosphate (R01071, EC 2.4.2.17). Catalysed by ATP phosphoribosyltransferase: TDEL0H02120 (TDEL_0H02120).
(2) 1-(5-Phospho-D-ribosyl)-ATP => Phosphoribosyl-AMP. 1-(5-Phospho-D-ribosyl)-ATP + H2O <=> Phosphoribosyl-AMP + Diphosphate (R04035, EC 3.6.1.31). Catalysed by phosphoribosyl-ATP pyrophosphohydrolase / phosphoribosyl-AMP cyclohydrolase / histidinol dehydrogenase: TDEL0C06570 (TDEL_0C06570).
(3) Phosphoribosyl-AMP => 5-(5-Phospho-D-ribosylaminoformimino)-1-(5-phosphoribosyl)-imidazole-4-carboxamide. Phosphoribosyl-AMP + H2O <=> 5-(5-Phospho-D-ribosylaminoformimino)-1-(5-phosphoribosyl)-imidazole-4-carboxamide (R04037, EC 3.5.4.19). Catalysed by phosphoribosyl-ATP pyrophosphohydrolase / phosphoribosyl-AMP cyclohydrolase / histidinol dehydrogenase: TDEL0C06570.
(4) 5-(5-Phospho-D-ribosylaminoformimino)-1-(5-phosphoribosyl)-imidazole-4-carboxamide <=> N-(5'-Phospho-D-1'-ribulosylformimino)-5-amino-1-(5''-phospho-D-ribosyl)-4-imidazolecarboxamide (R04640, EC 5.3.1.16). Catalysed by phosphoribosylformimino-5-aminoimidazole carboxamide ribotide isomerase: TDEL0H02540 (TDEL_0H02540).
(5) N-(5'-Phospho-D-1'-ribulosylformimino)-5-amino-1-(5''-phospho-D-ribosyl)-4-imidazolecarboxamide => D-erythro-1-(Imidazol-4-yl)glycerol 3-phosphate. N-(5'-Phospho-D-1'-ribulosylformimino)-5-amino-1-(5''-phospho-D-ribosyl)-4-imidazolecarboxamide + L-Glutamine <=> D-erythro-1-(Imidazol-4-yl)glycerol 3-phosphate + 1-(5'-Phosphoribosyl)-5-amino-4-imidazolecarboxamide + L-Glutamate (R04558, EC 4.3.2.10). Catalysed by imidazole glycerol-phosphate synthase: TDEL0B03860 (TDEL_0B03860).
(6) D-erythro-1-(Imidazol-4-yl)glycerol 3-phosphate => 3-(Imidazol-4-yl)-2-oxopropyl phosphate. D-erythro-1-(Imidazol-4-yl)glycerol 3-phosphate <=> 3-(Imidazol-4-yl)-2-oxopropyl phosphate + H2O (R03457, EC 4.2.1.19). Catalysed by imidazoleglycerol-phosphate dehydratase: TDEL0A05570 (TDEL_0A05570).
(7) 3-(Imidazol-4-yl)-2-oxopropyl phosphate => L-Histidinol phosphate. L-Histidinol phosphate + 2-Oxoglutarate <=> 3-(Imidazol-4-yl)-2-oxopropyl phosphate + L-Glutamate (R03243, EC 2.6.1.9). Catalysed by histidinol-phosphate aminotransferase: TDEL0C04090 (TDEL_0C04090).
(8) L-Histidinol phosphate => L-Histidinol. L-Histidinol phosphate + H2O <=> L-Histidinol + Orthophosphate (R03013, EC 3.1.3.15). Catalysed by histidinol-phosphatase (PHP family): TDEL0D02190 (TDEL_0D02190).
(9) L-Histidinol => L-Histidinal. L-Histidinol + NAD+ <=> L-Histidinal + NADH + H+ (R03012, EC 1.1.1.23). Catalysed by phosphoribosyl-ATP pyrophosphohydrolase / phosphoribosyl-AMP cyclohydrolase / histidinol dehydrogenase: TDEL0C06570.
(10) L-Histidinal => L-Histidine. L-Histidinal + H2O + NAD+ <=> L-Histidine + NADH + H+ (R01163, EC 1.1.1.23). Catalysed by phosphoribosyl-ATP pyrophosphohydrolase / phosphoribosyl-AMP cyclohydrolase / histidinol dehydrogenase: TDEL0C06570.

Shikimate pathway, phosphoenolpyruvate + erythrose-4P => chorismate (module M00022, complete in this genome):
(1) Phosphoenolpyruvate + D-Erythrose 4-phosphate => 2-Dehydro-3-deoxy-D-arabino-heptonate 7-phosphate. Phosphoenolpyruvate + D-Erythrose 4-phosphate + H2O <=> 2-Dehydro-3-deoxy-D-arabino-heptonate 7-phosphate + Orthophosphate (R01826, EC 2.5.1.54). Catalysed by 3-deoxy-7-phosphoheptulonate synthase: TDEL0B03850 (TDEL_0B03850), TDEL0D03570 (TDEL_0D03570).
(2) 2-Dehydro-3-deoxy-D-arabino-heptonate 7-phosphate => 3-Dehydroquinate. 2-Dehydro-3-deoxy-D-arabino-heptonate 7-phosphate <=> 3-Dehydroquinate + Orthophosphate (R03083, EC 4.2.3.4). Catalysed by pentafunctional AROM polypeptide: TDEL0F04140 (TDEL_0F04140).
(3) 3-Dehydroquinate => 3-Dehydroshikimate. 3-Dehydroquinate <=> 3-Dehydroshikimate + H2O (R03084, EC 4.2.1.10). Catalysed by pentafunctional AROM polypeptide: TDEL0F04140.
(4) 3-Dehydroshikimate => Shikimate. Shikimate + NADP+ <=> 3-Dehydroshikimate + NADPH + H+ (R02413, EC 1.1.1.25). Catalysed by pentafunctional AROM polypeptide: TDEL0F04140.
(5) Shikimate => Shikimate 3-phosphate. ATP + Shikimate <=> ADP + Shikimate 3-phosphate (R02412, EC 2.7.1.71). Catalysed by pentafunctional AROM polypeptide: TDEL0F04140.
(6) Shikimate 3-phosphate => 5-O-(1-Carboxyvinyl)-3-phosphoshikimate. Phosphoenolpyruvate + Shikimate 3-phosphate <=> Orthophosphate + 5-O-(1-Carboxyvinyl)-3-phosphoshikimate (R03460, EC 2.5.1.19). Catalysed by pentafunctional AROM polypeptide: TDEL0F04140.
(7) 5-O-(1-Carboxyvinyl)-3-phosphoshikimate => Chorismate. 5-O-(1-Carboxyvinyl)-3-phosphoshikimate <=> Chorismate + Orthophosphate (R01714, EC 4.2.3.5). Catalysed by chorismate synthase: TDEL0G02480 (TDEL_0G02480).

Lysine biosynthesis, AAA pathway, 2-oxoglutarate => 2-aminoadipate => lysine (module M00030, complete in this genome):
(1) 2-Oxoglutarate + Acetyl-CoA => (R)-2-Hydroxybutane-1,2,4-tricarboxylate. Acetyl-CoA + H2O + 2-Oxoglutarate <=> (R)-2-Hydroxybutane-1,2,4-tricarboxylate + CoA (R00271, EC 2.3.3.14). Catalysed by homocitrate synthase: TDEL0B02910 (TDEL_0B02910), TDEL0H01490 (TDEL_0H01490).
(2) (R)-2-Hydroxybutane-1,2,4-tricarboxylate => (Z)-But-1-ene-1,2,4-tricarboxylate. (R)-2-Hydroxybutane-1,2,4-tricarboxylate <=> (Z)-But-1-ene-1,2,4-tricarboxylate + H2O (R03444, EC 4.2.1.-). Catalysed by homoaconitase: TDEL0C05660 (TDEL_0C05660).
(3) (Z)-But-1-ene-1,2,4-tricarboxylate => Homoisocitrate. Homoisocitrate <=> (Z)-But-1-ene-1,2,4-tricarboxylate + H2O (R04371, EC 4.2.1.36). Catalysed by homoaconitate hydratase: TDEL0B01800 (TDEL_0B01800).
(4) Homoisocitrate => 2-Oxoadipate. Homoisocitrate + NAD+ <=> 2-Oxoadipate + CO2 + NADH + H+ (R01934, EC 1.1.1.87). Catalysed by homoisocitrate dehydrogenase: TDEL0G02180 (TDEL_0G02180).
(5) 2-Oxoadipate <=> L-2-Aminoadipate. L-2-Aminoadipate + 2-Oxoglutarate <=> 2-Oxoadipate + L-Glutamate (R01939, EC 2.6.1.39). Catalysed by aromatic amino acid aminotransferase I / 2-aminoadipate transaminase: TDEL0D05790 (TDEL_0D05790).
(6) L-2-Aminoadipate => L-2-Aminoadipate adenylate. L-2-Aminoadipate + ATP <=> L-2-Aminoadipate adenylate + Diphosphate (R03098, EC 1.2.1.95). Catalysed by L-2-aminoadipate reductase: TDEL0C05110 (TDEL_0C05110).
(7) L-2-Aminoadipate adenylate => alpha-Aminoadipoyl-S-acyl enzyme. L-2-Aminoadipate adenylate + Holo-Lys2 <=> alpha-Aminoadipoyl-S-acyl enzyme + AMP (R04863, EC 1.2.1.95). Catalysed by L-2-aminoadipate reductase: TDEL0C05110.
(8) alpha-Aminoadipoyl-S-acyl enzyme => L-2-Aminoadipate 6-semialdehyde. alpha-Aminoadipoyl-S-acyl enzyme + NADPH + H+ <=> L-2-Aminoadipate 6-semialdehyde + Holo-Lys2 + NADP+ (R04390, EC 1.2.1.95). Catalysed by L-2-aminoadipate reductase: TDEL0C05110.
(9) L-2-Aminoadipate 6-semialdehyde => N6-(L-1,3-Dicarboxypropyl)-L-lysine. N6-(L-1,3-Dicarboxypropyl)-L-lysine + NADP+ + H2O <=> L-Glutamate + L-2-Aminoadipate 6-semialdehyde + NADPH + H+ (R02315, EC 1.5.1.10). Catalysed by saccharopine dehydrogenase (NADP+, L-glutamate forming): TDEL0A07910 (TDEL_0A07910).
(10) N6-(L-1,3-Dicarboxypropyl)-L-lysine => L-Lysine. N6-(L-1,3-Dicarboxypropyl)-L-lysine + NAD+ + H2O <=> L-Lysine + 2-Oxoglutarate + NADH + H+ (R00715, EC 1.5.1.7). Catalysed by saccharopine dehydrogenase (NAD+, L-lysine forming): TDEL0B07590 (TDEL_0B07590).

Tryptophan biosynthesis, chorismate => tryptophan (module M00023, complete in this genome):
(1) Chorismate => Anthranilate. Chorismate + Ammonia <=> Anthranilate + Pyruvate + H2O (R00985, EC 4.1.3.27). Catalysed by anthranilate synthase / indole-3-glycerol phosphate synthase: TDEL0F00290 (TDEL_0F00290); anthranilate synthase component I: TDEL0C01720 (TDEL_0C01720). Alternatively: Chorismate + L-Glutamine <=> Anthranilate + Pyruvate + L-Glutamate (R00986, EC 4.1.3.27). Catalysed by anthranilate synthase / indole-3-glycerol phosphate synthase: TDEL0F00290; anthranilate synthase component I: TDEL0C01720.
(2) Anthranilate => N-(5-Phospho-D-ribosyl)anthranilate. N-(5-Phospho-D-ribosyl)anthranilate + Diphosphate <=> Anthranilate + 5-Phospho-alpha-D-ribose 1-diphosphate (R01073, EC 2.4.2.18). Catalysed by anthranilate phosphoribosyltransferase: TDEL0E02110 (TDEL_0E02110).
(3) N-(5-Phospho-D-ribosyl)anthranilate <=> 1-(2-Carboxyphenylamino)-1-deoxy-D-ribulose 5-phosphate (R03509, EC 5.3.1.24). Catalysed by phosphoribosylanthranilate isomerase: TDEL0D04300 (TDEL_0D04300).
(4) 1-(2-Carboxyphenylamino)-1-deoxy-D-ribulose 5-phosphate => Indoleglycerol phosphate. 1-(2-Carboxyphenylamino)-1-deoxy-D-ribulose 5-phosphate <=> Indoleglycerol phosphate + CO2 + H2O (R03508, EC 4.1.1.48). Catalysed by anthranilate synthase / indole-3-glycerol phosphate synthase: TDEL0F00290.
(5) Indoleglycerol phosphate => L-Tryptophan. L-Serine + Indoleglycerol phosphate <=> L-Tryptophan + D-Glyceraldehyde 3-phosphate + H2O (R02722, EC 4.2.1.20). Catalysed by tryptophan synthase: TDEL0F02550 (TDEL_0F02550).

Glycolysis, core module involving three-carbon compounds (module M00002, complete in this genome):
(1) Glycerone phosphate <=> D-Glyceraldehyde 3-phosphate. D-Glyceraldehyde 3-phosphate <=> Glycerone phosphate (R01015, EC 5.3.1.1). Catalysed by triosephosphate isomerase (TIM): TDEL0D03380 (TDEL_0D03380).
(2) D-Glyceraldehyde 3-phosphate <=> 3-Phospho-D-glyceroyl phosphate. D-Glyceraldehyde 3-phosphate + Orthophosphate + NAD+ <=> 3-Phospho-D-glyceroyl phosphate + NADH + H+ (R01061, EC 1.2.1.12). Catalysed by glyceraldehyde 3-phosphate dehydrogenase (phosphorylating): TDEL0E04750 (TDEL_0E04750).
(3) 3-Phospho-D-glyceroyl phosphate <=> 3-Phospho-D-glycerate. ATP + 3-Phospho-D-glycerate <=> ADP + 3-Phospho-D-glyceroyl phosphate (R01512, EC 2.7.2.3). Catalysed by phosphoglycerate kinase: TDEL0B05750 (TDEL_0B05750).
(4) 3-Phospho-D-glycerate <=> 2-Phospho-D-glycerate. 2-Phospho-D-glycerate <=> 3-Phospho-D-glycerate (R01518, EC 5.4.2.11). Catalysed by 2,3-bisphosphoglycerate-dependent phosphoglycerate mutase: TDEL0D04510 (TDEL_0D04510), TDEL0E03690 (TDEL_0E03690).
(5) 2-Phospho-D-glycerate <=> Phosphoenolpyruvate. 2-Phospho-D-glycerate <=> Phosphoenolpyruvate + H2O (R00658, EC 4.2.1.11). Catalysed by enolase 1/2/3: TDEL0G00860 (TDEL_0G00860).
(6) Phosphoenolpyruvate => Pyruvate. ATP + Pyruvate <=> ADP + Phosphoenolpyruvate (R00200, EC 2.7.1.40). Catalysed by pyruvate kinase: TDEL0H04060 (TDEL_0H04060).

Ornithine biosynthesis, glutamate => ornithine (module M00028, complete in this genome):
(1) L-Glutamate => N-Acetyl-L-glutamate. Acetyl-CoA + L-Glutamate <=> CoA + N-Acetyl-L-glutamate (R00259, EC 2.3.1.1). Catalysed by amino-acid N-acetyltransferase: TDEL0D01680 (TDEL_0D01680); glutamate N-acetyltransferase / amino-acid N-acetyltransferase: TDEL0B07210 (TDEL_0B07210).
(2) N-Acetyl-L-glutamate => N-Acetyl-L-glutamate 5-phosphate. ATP + N-Acetyl-L-glutamate <=> ADP + N-Acetyl-L-glutamate 5-phosphate (R02649, EC 2.7.2.8). Catalysed by N-acetyl-gamma-glutamyl-phosphate reductase / acetylglutamate kinase: TDEL0H01930 (TDEL_0H01930).
(3) N-Acetyl-L-glutamate 5-phosphate => N-Acetyl-L-glutamate 5-semialdehyde. N-Acetyl-L-glutamate 5-semialdehyde + Orthophosphate + NADP+ <=> N-Acetyl-L-glutamate 5-phosphate + NADPH + H+ (R03443, EC 1.2.1.38). Catalysed by N-acetyl-gamma-glutamyl-phosphate reductase / acetylglutamate kinase: TDEL0H01930.
(4) N-Acetyl-L-glutamate 5-semialdehyde => N-Acetylornithine. N-Acetylornithine + 2-Oxoglutarate <=> N-Acetyl-L-glutamate 5-semialdehyde + L-Glutamate (R02283, EC 2.6.1.11). Catalysed by acetylornithine aminotransferase: TDEL0A00360 (TDEL_0A00360).
(5) N-Acetylornithine => L-Ornithine. N-Acetylornithine + L-Glutamate <=> L-Ornithine + N-Acetyl-L-glutamate (R02282, EC 2.3.1.35). Catalysed by glutamate N-acetyltransferase / amino-acid N-acetyltransferase: TDEL0B07210.

Pentose phosphate pathway, non-oxidative phase, fructose-6P => ribose-5P (module M00007, complete in this genome):
(1) D-Fructose 6-phosphate + D-Glyceraldehyde 3-phosphate <=> D-Erythrose 4-phosphate + D-Xylulose 5-phosphate (R01067, EC 2.2.1.1). Catalysed by transketolase: TDEL0C05140 (TDEL_0C05140).
(2) D-Erythrose 4-phosphate + D-Fructose 6-phosphate <=> Sedoheptulose 7-phosphate + D-Glyceraldehyde 3-phosphate. Sedoheptulose 7-phosphate + D-Glyceraldehyde 3-phosphate <=> D-Erythrose 4-phosphate + D-Fructose 6-phosphate (R08575, EC 2.2.1.2). Catalysed by transaldolase: TDEL0E01870 (TDEL_0E01870).
(3) Sedoheptulose 7-phosphate + D-Glyceraldehyde 3-phosphate <=> D-Ribose 5-phosphate + D-Xylulose 5-phosphate (R01641, EC 2.2.1.1). Catalysed by transketolase: TDEL0C05140.
(4) D-Xylulose 5-phosphate <=> D-Ribulose 5-phosphate. D-Ribulose 5-phosphate <=> D-Xylulose 5-phosphate (R01529, EC 5.1.3.1). Catalysed by ribulose-phosphate 3-epimerase: TDEL0H01160 (TDEL_0H01160).
(5) D-Ribulose 5-phosphate <=> D-Ribose 5-phosphate. D-Ribose 5-phosphate <=> D-Ribulose 5-phosphate (R01056, EC 5.3.1.6). Catalysed by ribose 5-phosphate isomerase A: TDEL0F01420 (TDEL_0F01420).

Citrate cycle, first carbon oxidation, oxaloacetate => 2-oxoglutarate (module M00010, complete in this genome):
(1) Oxaloacetate + Acetyl-CoA => Citrate. Citrate + CoA <=> Acetyl-CoA + H2O + Oxaloacetate (R00351, EC 2.3.3.1). Catalysed by citrate synthase: TDEL0B05830 (TDEL_0B05830), TDEL0C01210 (TDEL_0C01210).
(2) Citrate => Isocitrate. Citrate <=> cis-Aconitate + H2O (R01325, EC 4.2.1.3). Catalysed by aconitate hydratase: TDEL0E05580 (TDEL_0E05580). Then: Isocitrate <=> cis-Aconitate + H2O (R01900, EC 4.2.1.3). Catalysed by aconitate hydratase: TDEL0E05580. Alternatively: Citrate <=> Isocitrate (R01324, EC 4.2.1.3). Catalysed by aconitate hydratase: TDEL0E05580.
(3) Isocitrate => 2-Oxoglutarate. Isocitrate + NADP+ <=> Oxalosuccinate + NADPH + H+ (R01899, EC 1.1.1.42). Catalysed by isocitrate dehydrogenase: TDEL0B06100 (TDEL_0B06100), TDEL0E01160 (TDEL_0E01160). Then: Oxalosuccinate <=> 2-Oxoglutarate + CO2 (R00268, EC 1.1.1.42). Catalysed by isocitrate dehydrogenase: TDEL0B06100, TDEL0E01160. Alternatively: Isocitrate + NADP+ <=> 2-Oxoglutarate + CO2 + NADPH + H+ (R00267, EC 1.1.1.42). Catalysed by isocitrate dehydrogenase: TDEL0B06100, TDEL0E01160. Alternatively: Isocitrate + NAD+ <=> 2-Oxoglutarate + CO2 + NADH + H+ (R00709, EC 1.1.1.41). Catalysed by isocitrate dehydrogenase (NAD+): TDEL0A03370 (TDEL_0A03370), TDEL0C03840 (TDEL_0C03840).

Serine biosynthesis, glycerate-3P => serine (module M00020, complete in this genome):
(1) 3-Phospho-D-glycerate <=> 3-Phosphonooxypyruvate. 3-Phospho-D-glycerate + NAD+ <=> 3-Phosphonooxypyruvate + NADH + H+ (R01513, EC 1.1.1.95). Catalysed by D-3-phosphoglycerate dehydrogenase / 2-oxoglutarate reductase: TDEL0H01710 (TDEL_0H01710).
(2) 3-Phosphonooxypyruvate <=> O-Phospho-L-serine. O-Phospho-L-serine + 2-Oxoglutarate <=> 3-Phosphonooxypyruvate + L-Glutamate (R04173, EC 2.6.1.52). Catalysed by phosphoserine aminotransferase: TDEL0G03870 (TDEL_0G03870).
(3) O-Phospho-L-serine => L-Serine. O-Phospho-L-serine + H2O <=> L-Serine + Orthophosphate (R00582, EC 3.1.3.3). Catalysed by phosphoserine phosphatase: TDEL0E05040 (TDEL_0E05040).

Phenylalanine biosynthesis, chorismate => phenylpyruvate => phenylalanine (module M00024, complete in this genome):
(1) Chorismate <=> Prephenate (R01715, EC 5.4.99.5). Catalysed by chorismate mutase: TDEL0C04910 (TDEL_0C04910).
(2) Prephenate => Phenylpyruvate. Prephenate <=> Phenylpyruvate + H2O + CO2 (R01373, EC 4.2.1.51). Catalysed by prephenate dehydratase: TDEL0A00480 (TDEL_0A00480).
(3) Phenylpyruvate => L-Phenylalanine. L-Phenylalanine + 2-Oxoglutarate <=> Phenylpyruvate + L-Glutamate (R00694, EC 2.6.1.1, 2.6.1.5, 2.6.1.57, 2.6.1.9). Catalysed by histidinol-phosphate aminotransferase: TDEL0C04090; aromatic amino acid aminotransferase I / 2-aminoadipate transaminase: TDEL0D05790; aspartate aminotransferase, cytoplasmic: TDEL0A01940 (TDEL_0A01940); aspartate aminotransferase, mitochondrial: TDEL0A02510 (TDEL_0A02510).

Tyrosine biosynthesis, chorismate => HPP => tyrosine (module M00025, complete in this genome):
(1) Chorismate => Prephenate. Reaction R01715 (TDEL0C04910), as in step 1 of module M00024.
(2) Prephenate => 3-(4-Hydroxyphenyl)pyruvate. Prephenate + NADP+ <=> 3-(4-Hydroxyphenyl)pyruvate + CO2 + NADPH + H+ (R01730, EC 1.3.1.13). Catalysed by prephenate dehydrogenase (NADP+): TDEL0A05400 (TDEL_0A05400).
(3) 3-(4-Hydroxyphenyl)pyruvate => L-Tyrosine. L-Tyrosine + 2-Oxoglutarate <=> 3-(4-Hydroxyphenyl)pyruvate + L-Glutamate (R00734, EC 2.6.1.1, 2.6.1.5, 2.6.1.57, 2.6.1.9). Catalysed by histidinol-phosphate aminotransferase: TDEL0C04090; aromatic amino acid aminotransferase I / 2-aminoadipate transaminase: TDEL0D05790; aspartate aminotransferase, cytoplasmic: TDEL0A01940; aspartate aminotransferase, mitochondrial: TDEL0A02510.

Proline biosynthesis, glutamate => proline (module M00015, complete in this genome):
(1) L-Glutamate => L-Glutamyl 5-phosphate. ATP + L-Glutamate <=> ADP + L-Glutamyl 5-phosphate (R00239, EC 2.7.2.11). Catalysed by glutamate 5-kinase: TDEL0E03090 (TDEL_0E03090).
(2) L-Glutamyl 5-phosphate => L-Glutamate 5-semialdehyde. L-Glutamate 5-semialdehyde + Orthophosphate + NADP+ <=> L-Glutamyl 5-phosphate + NADPH + H+ (R03313, EC 1.2.1.41). Catalysed by glutamate-5-semialdehyde dehydrogenase: TDEL0H03800 (TDEL_0H03800).
(3) L-Glutamate 5-semialdehyde => (S)-1-Pyrroline-5-carboxylate. L-Glutamate 5-semialdehyde <=> (S)-1-Pyrroline-5-carboxylate + H2O (R03314). Non-enzymatic.
(4) (S)-1-Pyrroline-5-carboxylate => L-Proline. L-Proline + NADP+ <=> (S)-1-Pyrroline-5-carboxylate + NADPH + H+ (R01251, EC 1.5.1.2). Catalysed by pyrroline-5-carboxylate reductase: TDEL0H00650 (TDEL_0H00650).

Arginine biosynthesis, ornithine => arginine (module M00844, complete in this genome):
(1) Carbamoyl phosphate + L-Ornithine => L-Citrulline. Carbamoyl phosphate + L-Ornithine <=> Orthophosphate + L-Citrulline (R01398, EC 2.1.3.3). Catalysed by ornithine carbamoyltransferase: TDEL0D01470 (TDEL_0D01470).
(2) L-Citrulline + L-Aspartate => N-(L-Arginino)succinate. ATP + L-Citrulline + L-Aspartate <=> AMP + Diphosphate + N-(L-Arginino)succinate (R01954, EC 6.3.4.5). Catalysed by argininosuccinate synthase: TDEL0D04530 (TDEL_0D04530).
(3) N-(L-Arginino)succinate => L-Arginine + Fumarate. N-(L-Arginino)succinate <=> Fumarate + L-Arginine (R01086, EC 4.3.2.1). Catalysed by argininosuccinate lyase: TDEL0D02220 (TDEL_0D02220).

Cysteine biosynthesis, homocysteine + serine => cysteine (module M00338, complete in this genome):
(1) L-Serine + L-Homocysteine => L-Cystathionine. L-Serine + L-Homocysteine <=> L-Cystathionine + H2O (R01290, EC 4.2.1.22). Catalysed by cystathionine beta-synthase: TDEL0F02810 (TDEL_0F02810).
(2) L-Cystathionine => L-Cysteine. L-Cystathionine + H2O <=> L-Cysteine + Ammonia + 2-Oxobutanoate (R01001, EC 4.4.1.1). Catalysed by cystathionine gamma-lyase: TDEL0H03530 (TDEL_0H03530).

Formaldehyde assimilation, ribulose monophosphate pathway (module M00345, partly present):
(1) D-Ribulose 5-phosphate + Formaldehyde <=> D-arabino-Hex-3-ulose 6-phosphate. Reaction R05338. No gene is listed for this step.
(2) D-arabino-Hex-3-ulose 6-phosphate <=> D-Fructose 6-phosphate. Reaction R05339. No gene is listed for this step.
(3) D-Fructose 6-phosphate <=> D-Fructose 1,6-bisphosphate. ATP + D-Fructose 6-phosphate <=> ADP + D-Fructose 1,6-bisphosphate (R00756, EC 2.7.1.11). Catalysed by 6-phosphofructokinase 1: TDEL0A07180 (TDEL_0A07180), TDEL0G01090 (TDEL_0G01090).
(4) D-Fructose 1,6-bisphosphate <=> D-Glyceraldehyde 3-phosphate. D-Fructose 1,6-bisphosphate <=> Glycerone phosphate + D-Glyceraldehyde 3-phosphate (R01068, EC 4.1.2.13). Catalysed by fructose-bisphosphate aldolase, class II: TDEL0B06660 (TDEL_0B06660).

Further reactions:
- L-Threonine => 2-Oxobutanoate. L-Threonine <=> 2-Oxobutanoate + Ammonia (R00996, EC 4.3.1.19). Catalysed by threonine dehydratase: TDEL0C01800 (TDEL_0C01800); L-serine/L-threonine ammonia-lyase: TDEL0D06540 (TDEL_0D06540).
- L-Methionine => S-Adenosyl-L-methionine. Orthophosphate + Diphosphate + S-Adenosyl-L-methionine <=> ATP + L-Methionine + H2O (R00177, EC 2.5.1.6). Catalysed by S-adenosylmethionine synthetase: TDEL0C06440 (TDEL_0C06440).
- L-Arginine => L-Ornithine + Urea. L-Arginine + H2O <=> L-Ornithine + Urea (R00551, EC 3.5.3.1). Catalysed by arginase: TDEL0A05460 (TDEL_0A05460).
- O-Phospho-L-homoserine => L-Threonine. O-Phospho-L-homoserine + H2O <=> L-Threonine + Orthophosphate (R01466, EC 4.2.3.1). Catalysed by threonine synthase: TDEL0A07380 (TDEL_0A07380).
- D-erythro-3-Methylmalate => 2-Oxobutanoate. 2-Oxobutanoate + CO2 + NADH + H+ <=> D-erythro-3-Methylmalate + NAD+ (R00994, EC 1.1.1.85). Catalysed by 3-isopropylmalate dehydrogenase: TDEL0B06000 (TDEL_0B06000).
- L-Arogenate => L-Phenylalanine. L-Arogenate <=> L-Phenylalanine + H2O + CO2 (R00691, EC 4.2.1.51). Catalysed by prephenate dehydratase: TDEL0A00480.
- O-Acetyl-L-serine + Hydrogen sulfide => L-Cysteine. O-Acetyl-L-serine + Hydrogen sulfide <=> L-Cysteine + Acetate (R00897, EC 2.5.1.47). Catalysed by cysteine synthase: TDEL0D01810 (TDEL_0D01810), TDEL0D03030 (TDEL_0D03030); O-acetylhomoserine/O-acetylserine sulfhydrylase: TDEL0E05620 (TDEL_0E05620).
- D-Ribose 5-phosphate => 5-Phospho-alpha-D-ribose 1-diphosphate. ATP + D-Ribose 5-phosphate <=> AMP + 5-Phospho-alpha-D-ribose 1-diphosphate (R01049, EC 2.7.6.1). Catalysed by ribose-phosphate pyrophosphokinase: TDEL0A03190 (TDEL_0A03190), TDEL0C01560 (TDEL_0C01560), TDEL0D04570 (TDEL_0D04570), TDEL0E00920 (TDEL_0E00920).
- Pyruvate => Oxaloacetate. ATP + Pyruvate + HCO3- <=> ADP + Orthophosphate + Oxaloacetate (R00344, EC 6.4.1.1). Catalysed by pyruvate carboxylase: TDEL0G03550 (TDEL_0G03550).
- 3-Methyl-2-oxobutanoic acid => alpha-Isopropylmalate. alpha-Isopropylmalate + CoA <=> Acetyl-CoA + 3-Methyl-2-oxobutanoic acid + H2O (R01213, EC 2.3.3.13). Catalysed by 2-isopropylmalate synthase: TDEL0F01270 (TDEL_0F01270).
- alpha-Isopropylmalate => (2R,3S)-3-Isopropylmalate. (2R,3S)-3-Isopropylmalate <=> alpha-Isopropylmalate (R10170, EC 4.2.1.33). Catalysed by 3-isopropylmalate dehydratase: TDEL0F02390 (TDEL_0F02390).
- (2R,3S)-3-Isopropylmalate => 4-Methyl-2-oxopentanoate. (2R,3S)-3-Isopropylmalate + NAD+ <=> 4-Methyl-2-oxopentanoate + CO2 + NADH + H+ (R10052, EC 1.1.1.85). Catalysed by 3-isopropylmalate dehydrogenase: TDEL0B06000.
- L-Aspartate <=> Oxaloacetate. L-Aspartate + 2-Oxoglutarate <=> Oxaloacetate + L-Glutamate (R00355, EC 2.6.1.1). Catalysed by aspartate aminotransferase, cytoplasmic: TDEL0A01940; aspartate aminotransferase, mitochondrial: TDEL0A02510.
- L-Aspartate => L-Asparagine. ATP + L-Aspartate + L-Glutamine + H2O <=> AMP + Diphosphate + L-Asparagine + L-Glutamate (R00578, EC 6.3.5.4). Catalysed by asparagine synthase (glutamine-hydrolysing): TDEL0D05520 (TDEL_0D05520).
- L-Glutamate => L-Glutamine. ATP + L-Glutamate + Ammonia <=> ADP + Orthophosphate + L-Glutamine (R00253, EC 6.3.1.2). Catalysed by glutamine synthetase: TDEL0C03130 (TDEL_0C03130).
- L-Threonine <=> Glycine. L-Threonine <=> Glycine + Acetaldehyde (R00751, EC 4.1.2.48). Catalysed by threonine aldolase: TDEL0C02500 (TDEL_0C02500).
- Glycine <=> L-Serine. 5,10-Methylenetetrahydrofolate + Glycine + H2O <=> Tetrahydrofolate + L-Serine (R00945, EC 2.1.2.1). Catalysed by glycine hydroxymethyltransferase: TDEL0C00630 (TDEL_0C00630), TDEL0D02070 (TDEL_0D02070).
- L-Serine => Pyruvate. L-Serine <=> Pyruvate + Ammonia (R00220, EC 4.3.1.17, 4.3.1.19). Catalysed by threonine dehydratase: TDEL0C01800; L-serine/L-threonine ammonia-lyase: TDEL0D06540.
- L-2-Aminoadipate => L-2-Aminoadipate 6-semialdehyde. L-2-Aminoadipate 6-semialdehyde + NADP+ + AMP + Diphosphate <=> L-2-Aminoadipate + NADPH + H+ + ATP (R11679, EC 1.2.1.95). Catalysed by L-2-aminoadipate reductase: TDEL0C05110.
- 2-Oxoglutarate <=> L-Glutamate. L-Alanine + 2-Oxoglutarate <=> Pyruvate + L-Glutamate (R00258, EC 2.6.1.2). Catalysed by alanine transaminase: TDEL0F03900 (TDEL_0F03900).
- (S)-1-Pyrroline-5-carboxylate => L-Proline. L-Proline + NAD+ <=> (S)-1-Pyrroline-5-carboxylate + NADH + H+ (R01248, EC 1.5.1.2). Catalysed by pyrroline-5-carboxylate reductase: TDEL0H00650.
- O-Phospho-L-serine => L-Cysteine. O-Phospho-L-serine + Hydrogen sulfide <=> L-Cysteine + Orthophosphate (R07274, EC 2.5.1.47). Catalysed by cysteine synthase: TDEL0D01810, TDEL0D03030.
- L-Histidinol => L-Histidine. L-Histidinol + 2 NAD+ + H2O <=> L-Histidine + 2 NADH + 2 H+ (R01158, EC 1.1.1.23). Catalysed by phosphoribosyl-ATP pyrophosphohydrolase / phosphoribosyl-AMP cyclohydrolase / histidinol dehydrogenase: TDEL0C06570.
- L-Leucine <=> 4-Methyl-2-oxopentanoate. L-Leucine + 2-Oxoglutarate <=> 4-Methyl-2-oxopentanoate + L-Glutamate (R01090, EC 2.6.1.42). Catalysed by branched-chain amino acid aminotransferase: TDEL0D00280.

Other genes on the map:
- TDEL0C01870 (TDEL_0C01870): hypothetical protein [K00264; EC 1.4.1.14]

Modules complete in this genome:
- Valine/isoleucine biosynthesis, pyruvate => valine / 2-oxobutanoate => isoleucine (M00019)
- Serine biosynthesis, glycerate-3P => serine (M00020)
- Shikimate pathway, phosphoenolpyruvate + erythrose-4P => chorismate (M00022)
- Tryptophan biosynthesis, chorismate => tryptophan (M00023)
- Phenylalanine biosynthesis, chorismate => phenylpyruvate => phenylalanine (M00024)
- Tyrosine biosynthesis, chorismate => HPP => tyrosine (M00025)
- Histidine biosynthesis, PRPP => histidine (M00026)
- Ornithine biosynthesis, glutamate => ornithine (M00028)
- Lysine biosynthesis, AAA pathway, 2-oxoglutarate => 2-aminoadipate => lysine (M00030)
- Cysteine biosynthesis, homocysteine + serine => cysteine (M00338)
- Citrate cycle, first carbon oxidation, oxaloacetate => 2-oxoglutarate (M00010)
- Glycolysis, core module involving three-carbon compounds (M00002)
- PRPP biosynthesis, ribose-5P => PRPP (M00005)
- Lysine biosynthesis, 2-oxoglutarate => 2-oxoadipate (M00433)
- Pentose phosphate pathway, non-oxidative phase, fructose-6P => ribose-5P (M00007)
- Proline biosynthesis, glutamate => proline (M00015)
- Methionine biosynthesis, aspartate => homoserine => methionine (M00017)
- Threonine biosynthesis, aspartate => homoserine => threonine (M00018)
- Isoleucine biosynthesis, threonine => 2-oxobutanoate => isoleucine (M00570)
- Leucine biosynthesis, 2-oxoisovalerate => 2-oxoisocaproate (M00432)
- Arginine biosynthesis, ornithine => arginine (M00844)
